Histidine metabolism - Rhizobium rhizogenes K599
KEGG pathway aro00340
Organism: Rhizobium rhizogenes K599 (Prokaryotes > Bacteria > Alphaproteobacteria > Rhizobium)
The steps and any description are KEGG's general ones. This genome's genes are matched to them by orthology.
Class: Metabolism > Amino acid metabolism

Histidine biosynthesis, PRPP => histidine (module M00026, complete in this genome)
1) 5-Phospho-alpha-D-ribose 1-diphosphate <=> 1-(5-Phospho-D-ribosyl)-ATP. 1-(5-Phospho-D-ribosyl)-ATP + Diphosphate <=> ATP + 5-Phospho-alpha-D-ribose 1-diphosphate (R01071, EC 2.4.2.17). Catalysed by ATP phosphoribosyltransferase: B0909_10095; ATP phosphoribosyltransferase regulatory subunit: B0909_10100.
2) 1-(5-Phospho-D-ribosyl)-ATP => Phosphoribosyl-AMP. 1-(5-Phospho-D-ribosyl)-ATP + H2O <=> Phosphoribosyl-AMP + Diphosphate (R04035, EC 3.6.1.31). Catalysed by phosphoribosyl-ATP pyrophosphohydrolase: B0909_26415.
3) Phosphoribosyl-AMP => 5-(5-Phospho-D-ribosylaminoformimino)-1-(5-phosphoribosyl)-imidazole-4-carboxamide. Phosphoribosyl-AMP + H2O <=> 5-(5-Phospho-D-ribosylaminoformimino)-1-(5-phosphoribosyl)-imidazole-4-carboxamide (R04037, EC 3.5.4.19). Catalysed by phosphoribosyl-AMP cyclohydrolase: B0909_04280.
4) 5-(5-Phospho-D-ribosylaminoformimino)-1-(5-phosphoribosyl)-imidazole-4-carboxamide <=> N-(5'-Phospho-D-1'-ribulosylformimino)-5-amino-1-(5''-phospho-D-ribosyl)-4-imidazolecarboxamide (R04640, EC 5.3.1.16). Catalysed by phosphoribosylformimino-5-aminoimidazole carboxamide ribotide isomerase: hisA (B0909_26425).
5) N-(5'-Phospho-D-1'-ribulosylformimino)-5-amino-1-(5''-phospho-D-ribosyl)-4-imidazolecarboxamide => D-erythro-1-(Imidazol-4-yl)glycerol 3-phosphate. N-(5'-Phospho-D-1'-ribulosylformimino)-5-amino-1-(5''-phospho-D-ribosyl)-4-imidazolecarboxamide + L-Glutamine <=> D-erythro-1-(Imidazol-4-yl)glycerol 3-phosphate + 1-(5'-Phosphoribosyl)-5-amino-4-imidazolecarboxamide + L-Glutamate (R04558, EC 4.3.2.10). Catalysed by imidazole glycerol-phosphate synthase subunit HisF: hisF (B0909_26420); imidazole glycerol-phosphate synthase subunit HisH: hisH (B0909_26430).
6) D-erythro-1-(Imidazol-4-yl)glycerol 3-phosphate => 3-(Imidazol-4-yl)-2-oxopropyl phosphate. D-erythro-1-(Imidazol-4-yl)glycerol 3-phosphate <=> 3-(Imidazol-4-yl)-2-oxopropyl phosphate + H2O (R03457, EC 4.2.1.19). Catalysed by imidazoleglycerol-phosphate dehydratase: hisB (B0909_26440).
7) 3-(Imidazol-4-yl)-2-oxopropyl phosphate <=> L-Histidinol phosphate. L-Histidinol phosphate + 2-Oxoglutarate <=> 3-(Imidazol-4-yl)-2-oxopropyl phosphate + L-Glutamate (R03243, EC 2.6.1.9). Catalysed by histidinol-phosphate aminotransferase: B0909_08320, B0909_20580.
8) L-Histidinol phosphate => L-Histidinol. L-Histidinol phosphate + H2O <=> L-Histidinol + Orthophosphate (R03013, EC 3.1.3.15). Catalysed by histidinol-phosphatase: hisN (B0909_18625), hisN (B0909_24285).
9) L-Histidinol => L-Histidinal. L-Histidinol + NAD+ <=> L-Histidinal + NADH + H+ (R03012, EC 1.1.1.23). Catalysed by histidinol dehydrogenase: hisD (B0909_10960).
10) L-Histidinal => L-Histidine. L-Histidinal + H2O + NAD+ <=> L-Histidine + NADH + H+ (R01163, EC 1.1.1.23). Catalysed by histidinol dehydrogenase: hisD.

Histidine degradation, histidine => N-formiminoglutamate => glutamate (module M00045, complete in this genome)
1) L-Histidine => Urocanate. L-Histidine <=> Urocanate + Ammonia (R01168, EC 4.3.1.3). Catalysed by histidine ammonia-lyase: B0909_17990, hutH (B0909_18395), hutH (B0909_24460).
2) Urocanate => 4-Imidazolone-5-propanoate. 4-Imidazolone-5-propanoate <=> Urocanate + H2O (R02914, EC 4.2.1.49). Catalysed by urocanate hydratase: B0909_18410, B0909_24405.
3) 4-Imidazolone-5-propanoate => N-Formimino-L-glutamate. 4-Imidazolone-5-propanoate + H2O <=> N-Formimino-L-glutamate (R02288, EC 3.5.2.7). Catalysed by imidazolonepropionase: B0909_18390, B0909_24415.
4) N-Formimino-L-glutamate => N-Formyl-L-glutamate. N-Formimino-L-glutamate + H2O <=> N-Formyl-L-glutamate + Ammonia (R02286, EC 3.5.3.13). Catalysed by formimidoylglutamate deiminase: B0909_18385, B0909_24420.
5) N-Formyl-L-glutamate => L-Glutamate. N-Formyl-L-glutamate + H2O <=> Formate + L-Glutamate (R00525, EC 3.5.1.68). Catalysed by N-formylglutamate deformylase: hutG (B0909_24410), hutG (B0909_18405).

Further reactions
Imidazole-4-acetaldehyde => Imidazole-4-acetate. Imidazole-4-acetaldehyde + NAD+ + H2O <=> Imidazole-4-acetate + NADH + H+ (R04065, EC 1.2.1.3). Catalysed by aldehyde dehydrogenase (NAD+): B0909_21660, B0909_13540.

Modules complete in this genome
Histidine biosynthesis, PRPP => histidine (M00026)
Histidine degradation, histidine => N-formiminoglutamate => glutamate (M00045)
